Pathway: Quorum sensing - Desulfovibrio sp. 86
KEGG pathway delf02024
Organism: Desulfovibrio sp. 86 (Prokaryotes > Bacteria > Thermodesulfobacteriota > Desulfovibrio)
The steps and any description are KEGG's general ones. This genome's genes are matched to them by orthology.
Only part of this genome's gene assignments is listed here.
Class: Cellular Processes > Cellular community - prokaryotes

## Genes
* gadA (DESU86_1586): glutamate decarboxylase [K01580; EC 4.1.1.15]
* trpE (DESU86_2875): anthranilate synthase component I [K01657; EC 4.1.3.27]
* lcfB (DESU86_3171): long-chain-fatty-acid---CoA ligase [K01897; EC 6.2.1.3]
* braF (DESU86_0250): branched-chain amino acid transport system ATP-binding protein [K01995]
* livG (DESU86_0443): branched-chain amino acid transport system ATP-binding protein [K01995]
* braF (DESU86_1222): branched-chain amino acid transport system ATP-binding protein [K01995]
* braF (DESU86_2228): branched-chain amino acid transport system ATP-binding protein [K01995]
* braF (DESU86_3061): branched-chain amino acid transport system ATP-binding protein [K01995]
* braG (DESU86_0249): branched-chain amino acid transport system ATP-binding protein [K01996]
* braG (DESU86_0444): branched-chain amino acid transport system ATP-binding protein [K01996]
* braG (DESU86_1223): branched-chain amino acid transport system ATP-binding protein [K01996]
* livF (DESU86_2229): branched-chain amino acid transport system ATP-binding protein [K01996]
* livF (DESU86_3060): branched-chain amino acid transport system ATP-binding protein [K01996]
* DESU86_0440: conserved exported protein of unknown function [K01999]
* oppD (DESU86_0948): peptide/nickel transport system ATP-binding protein [K02031]
* secE (DESU86_2827): preprotein translocase subunit SecE [K03073]
* secY (DESU86_0730): preprotein translocase subunit SecY [K03076]
* ffh (DESU86_0658): signal recognition particle subunit SRP54 [K03106; EC 3.6.5.4]
* ftsY (DESU86_0754): fused signal recognition particle receptor [K03110]
* yidC (DESU86_1050): YidC/Oxa1 family membrane protein insertase [K03217]
